# Cardiolipin Biosynthesis CL(a-13:0/i-17:0/i-18:0/i-16:0)[rac] (PW548089)

Organism: Mus musculus
Category: Metabolic
Propagated by homology from PW471251

## Reactions among these elements
1. Dihydroxyacetone phosphate + NADH => Glycerol 3-phosphate + NAD; catalysed by Glycerol-3-phosphate dehydrogenase [NAD(+)], cytoplasmic (Gpd1)
2. Anteisotridecanoyl-CoA + Glycerol 3-phosphate => Coenzyme A + LysoPA(a-13:0/0:0); catalysed by Glycerol-3-phosphate acyltransferase
3. LysoPA(a-13:0/0:0) + Isoheptadecanoyl-CoA => PA(a-13:0/i-17:0) + Coenzyme A; catalysed by 1-Acyl-sn-glycerol-3-phosphate acyltransferase epsilon
4. Cytidine triphosphate + PA(a-13:0/i-17:0) => Pyrophosphate + CDP-DG(a-13:0/i-17:0); catalysed by Phosphatidate cytidylyltransferase 2
5. CDP-DG(a-13:0/i-17:0) + Glycerol 3-phosphate => PGP(a-13:0/i-17:0) + Cytidine monophosphate; catalysed by CDP-diacylglycerol--glycerol-3-phosphate 3-phosphatidyltransferase, mitochondrial

## Proteins
Glycerol-3-phosphate dehydrogenase [NAD(+)], cytoplasmic (Gpd1, P13707); Glycerol-3-phosphate dehydrogenase [NAD(+)], cytoplasmic (Gpd1, Q5DTS5); 1-Acyl-sn-glycerol-3-phosphate acyltransferase epsilon (Agpat5, Q9D1E8); 1-acyl-sn-glycerol-3-phosphate acyltransferase epsilon (Agpat5, Q8CGN6); Phosphatidate cytidylyltransferase 2 (Cds2, Q99L43); Phosphatidate cytidylyltransferase 2 (Cds2, Q6NSU1); CDP-diacylglycerol--glycerol-3-phosphate 3-phosphatidyltransferase, mitochondrial (Pgs1, Q8BHF7); CDP-diacylglycerol--glycerol-3-phosphate 3-phosphatidyltransferase, mitochondrial (Pgs1, Q8R4R7); Phosphatidylglycerophosphatase and protein-tyrosine phosphatase 1 (Ptpmt1, Q66GT5); Phosphatidylglycerophosphatase and protein-tyrosine phosphatase 1 (Ptpmt1, Q9D622); Glycerol-3-phosphate acyltransferase; Cardiolipin synthase

## Genes in the diagram
Gpam, Crls1

## Metabolites
Anteisotridecanoyl-CoA; CDP-DG(a-13:0/i-17:0); CDP-DG(i-18:0/i-16:0); Coenzyme A; Cytidine monophosphate; Cytidine triphosphate; Dihydroxyacetone phosphate; Glycerol 3-phosphate; Hydrogen Ion; Isoheptadecanoyl-CoA; LysoPA(a-13:0/0:0); NAD; NADH; PA(a-13:0/i-17:0); PG(16:0/16:0); PGP(a-13:0/i-17:0); Phosphate; Pyrophosphate; Water

## Description
Cardiolipin (CL) is an important component of the inner mitochondrial membrane where it constitutes about 20% of the total lipid composition. It is essential for the optimal function of numerous enzymes that are involved in mitochondrial energy metabolism (Wikipedia). Cardiolipin biosynthesis occurs mainly in the mitochondria, but there also exists an alternative synthesis route for CDP-diacylglycerol that takes place in the endoplasmic reticulum. This second route may supplement this pathway. All membrane-localized enzymes are coloured dark green in the image. First, dihydroxyacetone phosphate (or glycerone phosphate) from glycolysis is used by the cytosolic enzyme glycerol-3-phosphate dehydrogenase [NAD(+)] to synthesize sn-glycerol 3-phosphate. Second, the mitochondrial outer membrane enzyme glycerol-3-phosphate acyltransferase esterifies an acyl-group to the sn-1 position of sn-glycerol 3-phosphate to form 1-acyl-sn-glycerol 3-phosphate (lysophosphatidic acid or LPA). Third, the enzyme 1-acyl-sn-glycerol-3-phosphate acyltransferase converts LPA into phosphatidic acid (PA or 1,2-diacyl-sn-glycerol 3-phosphate) by esterifying an acyl-group to the sn-2 position of the glycerol backbone. PA is then transferred to the inner mitochondrial membrane to continue cardiolipin synthesis. Fourth, magnesium-dependent phosphatidate cytidylyltransferase catalyzes the conversion of PA into CDP-diacylglycerol. Fifth, CDP-diacylglycerol--glycerol-3-phosphate 3-phosphatidyltransferase synthesizes phosphatidylglycerophosphate (PGP). Sixth, phosphatidylglycerophosphatase and protein-tyrosine phosphatase dephosphorylates PGP to form phosphatidylglycerol (PG). Last, cardiolipin synthase catalyzes the synthesis of cardiolipin by transferring a phosphatidyl group from a second CDP-diacylglycerol to PG. It requires a divalent metal cation cofactor.